# Lysine biosynthesis - Helicobacter pylori 52
KEGG pathway hpz00300
Organism: Helicobacter pylori 52 (Prokaryotes > Bacteria > Campylobacterota > Helicobacter)
Genes are placed on KEGG's reference pathway by orthology. The organism may not use every step.
Class: Metabolism > Amino acid metabolism

Lysine biosynthesis, succinyl-DAP pathway, aspartate => lysine (module M00016, partly present):
(1) L-Aspartate => 4-Phospho-L-aspartate. ATP + L-Aspartate <=> ADP + 4-Phospho-L-aspartate (R00480, EC 2.7.2.4). Catalysed by aspartate kinase: lysC (HPKB_1165).
(2) 4-Phospho-L-aspartate => L-Aspartate 4-semialdehyde. L-Aspartate 4-semialdehyde + Orthophosphate + NADP+ <=> 4-Phospho-L-aspartate + NADPH + H+ (R02291, EC 1.2.1.11). Catalysed by aspartate-semialdehyde dehydrogenase: HPKB_1120.
(3) L-Aspartate 4-semialdehyde => (2S,4S)-4-Hydroxy-2,3,4,5-tetrahydrodipicolinate. L-Aspartate 4-semialdehyde + Pyruvate <=> (2S,4S)-4-Hydroxy-2,3,4,5-tetrahydrodipicolinate + H2O (R10147, EC 4.3.3.7). Catalysed by 4-hydroxy-tetrahydrodipicolinate synthase: dapA (HPKB_0438).
(4) (2S,4S)-4-Hydroxy-2,3,4,5-tetrahydrodipicolinate => 2,3,4,5-Tetrahydrodipicolinate. 2,3,4,5-Tetrahydrodipicolinate + NAD+ + H2O <=> (2S,4S)-4-Hydroxy-2,3,4,5-tetrahydrodipicolinate + NADH + H+ (R04198, EC 1.17.1.8). Catalysed by 4-hydroxy-tetrahydrodipicolinate reductase: HPKB_0830. Alternatively: 2,3,4,5-Tetrahydrodipicolinate + NADP+ + H2O <=> (2S,4S)-4-Hydroxy-2,3,4,5-tetrahydrodipicolinate + NADPH + H+ (R04199, EC 1.17.1.8). Catalysed by 4-hydroxy-tetrahydrodipicolinate reductase: HPKB_0830.
(5) 2,3,4,5-Tetrahydrodipicolinate => N-Succinyl-2-L-amino-6-oxoheptanedioate. Succinyl-CoA + 2,3,4,5-Tetrahydrodipicolinate + H2O <=> CoA + N-Succinyl-2-L-amino-6-oxoheptanedioate (R04365, EC 2.3.1.117). Catalysed by 2,3,4,5-tetrahydropyridine-2,6-dicarboxylate N-succinyltransferase: dapD (HPKB_0716).
(6) N-Succinyl-2-L-amino-6-oxoheptanedioate <=> N-Succinyl-LL-2,6-diaminoheptanedioate. Reaction R04475. No gene is listed for this step.
(7) N-Succinyl-LL-2,6-diaminoheptanedioate => LL-2,6-Diaminoheptanedioate. N-Succinyl-LL-2,6-diaminoheptanedioate + H2O <=> Succinate + LL-2,6-Diaminoheptanedioate (R02734, EC 3.5.1.18). Catalysed by succinyl-diaminopimelate desuccinylase: dapE (HPKB_0220).
(8) LL-2,6-Diaminoheptanedioate <=> meso-2,6-Diaminoheptanedioate (R02735, EC 5.1.1.7). Catalysed by diaminopimelate epimerase: dapF (HPKB_0778).
(9) meso-2,6-Diaminoheptanedioate => L-Lysine. meso-2,6-Diaminoheptanedioate <=> L-Lysine + CO2 (R00451, EC 4.1.1.20). Catalysed by diaminopimelate decarboxylase: HPKB_0301.

Further reactions:
* meso-2,6-Diaminoheptanedioate => UDP-N-acetylmuramoyl-L-alanyl-gamma-D-glutamyl-meso-2,6-diaminopimelate. ATP + UDP-N-acetylmuramoyl-L-alanyl-D-glutamate + meso-2,6-Diaminoheptanedioate <=> ADP + Orthophosphate + UDP-N-acetylmuramoyl-L-alanyl-gamma-D-glutamyl-meso-2,6-diaminopimelate (R02788, EC 6.3.2.13). Catalysed by UDP-N-acetylmuramoyl-L-alanyl-D-glutamate--2,6-diaminopimelate ligase: murE (HPKB_1398).
* UDP-N-acetylmuramoyl-L-alanyl-gamma-D-glutamyl-meso-2,6-diaminopimelate => UDP-N-acetylmuramoyl-L-alanyl-D-glutamyl-6-carboxy-L-lysyl-D-alanyl-D-alanine. ATP + UDP-N-acetylmuramoyl-L-alanyl-gamma-D-glutamyl-meso-2,6-diaminopimelate + D-Alanyl-D-alanine <=> ADP + Orthophosphate + UDP-N-acetylmuramoyl-L-alanyl-D-glutamyl-6-carboxy-L-lysyl-D-alanyl-D-alanine (R04617, EC 6.3.2.10). Catalysed by UDP-N-acetylmuramoyl-tripeptide--D-alanyl-D-alanine ligase: murF (HPKB_0608).
* L-Homoserine <=> L-Aspartate 4-semialdehyde. L-Homoserine + NAD+ <=> L-Aspartate 4-semialdehyde + NADH + H+ (R01773, EC 1.1.1.3). Catalysed by homoserine dehydrogenase: hom (HPKB_0524).
* L-Homoserine <=> L-Aspartate 4-semialdehyde. L-Homoserine + NADP+ <=> L-Aspartate 4-semialdehyde + NADPH + H+ (R01775, EC 1.1.1.3). Catalysed by homoserine dehydrogenase: hom.
